Cardiolipin Biosynthesis CL(16:1(9Z)/18:2(9Z,12Z)/22:5(7Z,10Z,13Z,16Z,19Z)/16:0) (SMP0284699)

Organism: Mus musculus
Category: Metabolite Pathway / Metabolic

Reactions among these elements:
1. Dihydroxyacetone phosphate + NADH => Glycerol 3-phosphate + NAD; catalysed by Glycerol-3-phosphate dehydrogenase [NAD(+)], cytoplasmic (Gpd1)
2. LysoPA(16:1(9Z)/0:0) + Linoleoyl-CoA => PA(16:1(9Z)/18:2(9Z,12Z)) + Coenzyme A; catalysed by 1-Acyl-sn-glycerol-3-phosphate acyltransferase epsilon (Agpat5)
3. Cytidine triphosphate + PA(16:1(9Z)/18:2(9Z,12Z)) => Pyrophosphate + CDP-DG(16:1(9Z)/18:2(9Z,12Z)); catalysed by Phosphatidate cytidylyltransferase 2 (Cds2)
4. CDP-DG(16:1(9Z)/18:2(9Z,12Z)) + Glycerol 3-phosphate => PGP(16:1(9Z)/18:2(9Z,12Z)) + Cytidine monophosphate; catalysed by CDP-diacylglycerol--glycerol-3-phosphate 3-phosphatidyltransferase, mitochondrial (Pgs1)

Proteins:
Glycerol-3-phosphate dehydrogenase [NAD(+)], cytoplasmic (Gpd1, P13707); Glycerol-3-phosphate dehydrogenase [NAD(+)], cytoplasmic (Gpd1, Q5DTS5); 1-Acyl-sn-glycerol-3-phosphate acyltransferase epsilon (Agpat5, Q9D1E8); 1-acyl-sn-glycerol-3-phosphate acyltransferase epsilon (Agpat5, Q8CGN6); Phosphatidate cytidylyltransferase 2 (Cds2, Q99L43); Phosphatidate cytidylyltransferase 2 (Cds2, Q6NSU1); CDP-diacylglycerol--glycerol-3-phosphate 3-phosphatidyltransferase, mitochondrial (Pgs1, Q8BHF7); CDP-diacylglycerol--glycerol-3-phosphate 3-phosphatidyltransferase, mitochondrial (Pgs1, Q8R4R7); Phosphatidylglycerophosphatase and protein-tyrosine phosphatase 1 (Ptpmt1, Q66GT5); Phosphatidylglycerophosphatase and protein-tyrosine phosphatase 1 (Ptpmt1, Q9D622); Glycerol-3-phosphate acyltransferase; Cardiolipin synthase

Genes in the diagram:
Gpam, Crls1

Metabolites:
CDP-DG(16:1(9Z)/18:2(9Z,12Z)); CDP-DG(22:5(7Z,10Z,13Z,16Z,19Z)/16:0); Coenzyme A; Cytidine monophosphate; Cytidine triphosphate; Dihydroxyacetone phosphate; Glycerol 3-phosphate; Hydrogen Ion; Linoleoyl-CoA; LysoPA(16:1(9Z)/0:0); NAD; NADH; PA(16:1(9Z)/18:2(9Z,12Z)); PG(16:0/16:0); PGP(16:1(9Z)/18:2(9Z,12Z)); Phosphate; Pyrophosphate; Water

Summary:
Cardiolipin (CL) is an important component of the inner mitochondrial membrane where it constitutes about 20% of the total lipid composition. It is essential for the optimal function of numerous enzymes that are involved in mitochondrial energy metabolism (Wikipedia). Cardiolipin biosynthesis occurs mainly in the mitochondria, but there also exists an alternative synthesis route for CDP-diacylglycerol that takes place in the endoplasmic reticulum. This second route may supplement this pathway. All membrane-localized enzymes are coloured dark green in the image. First, dihydroxyacetone phosphate (or glycerone phosphate) from glycolysis is used by the cytosolic enzyme glycerol-3-phosphate dehydrogenase [NAD(+)] to synthesize sn-glycerol 3-phosphate. Second, the mitochondrial outer membrane enzyme glycerol-3-phosphate acyltransferase esterifies an acyl-group to the sn-1 position of sn-glycerol 3-phosphate to form 1-acyl-sn-glycerol 3-phosphate (lysophosphatidic acid or LPA). Third, the enzyme 1-acyl-sn-glycerol-3-phosphate acyltransferase converts LPA into phosphatidic acid (PA or 1,2-diacyl-sn-glycerol 3-phosphate) by esterifying an acyl-group to the sn-2 position of the glycerol backbone. PA is then transferred to the inner mitochondrial membrane to continue cardiolipin synthesis. Fourth, magnesium-dependent phosphatidate cytidylyltransferase catalyzes the conversion of PA into CDP-diacylglycerol. Fifth, CDP-diacylglycerol--glycerol-3-phosphate 3-phosphatidyltransferase synthesizes phosphatidylglycerophosphate (PGP). Sixth, phosphatidylglycerophosphatase and protein-tyrosine phosphatase dephosphorylates PGP to form phosphatidylglycerol (PG). Last, cardiolipin synthase catalyzes the synthesis of cardiolipin by transferring a phosphatidyl group from a second CDP-diacylglycerol to PG. It requires a divalent metal cation cofactor.

References:
PMID 3027100, PMID 3755721, PMID 3015943, PMID 1721057, PMID 16682971, PMID 16141072